Path2Models BMID000000140867: Nitrogen metabolism
Organism: Gluconobacter oxydans (strain 621H)
7 reactions and 12 genes.
The model assigns no subsystems; reactions are grouped by the KEGG pathway of their KEGG reaction, so a group may be only a fragment of its pathway. Arrows are two-way because the pipeline did not curate directions.

1. L-Glutamate:ammonia ligase (ADP-forming), EC 6.3.1.2
   H(+) + L-glutamine zwitterion + ADP + phosphate <=> NH4(+) + ATP + L-glutamate  (intracellular)
   Genes: GOX1101 or GOX2066 or MetaCyc_GHB3_1099_MONOMER

2. L-Glutamate:NADP+ oxidoreductase (transaminating), EC 1.4.1.13
   H(+) + 2-oxoglutarate + L-glutamine zwitterion + NADPH <=> NADP(+) + 2 L-glutamate  (intracellular)
   Genes: GOX1851 or GOX1852 or GOX0190 or GOX1964 or MetaCyc_GHB3_1849_MONOMER or MetaCyc_GHB3_1850_MONOMER

3. L-glutamate:NAD+ oxidoreductase (transaminating), EC 1.4.1.14
   H(+) + NADH(2-) + 2-oxoglutarate + L-glutamine zwitterion <=> NAD(+) + 2 L-glutamate  (intracellular)
   Genes: GOX1851 or GOX1852 or GOX0190 or GOX1964

4. L-glutamate:NAD+ oxidoreductase (deaminating), EC 1.4.1.2, 1.4.1.3, 1.4.1.4
   H2O + NAD(+) + L-glutamate <=> H(+) + NADH(2-) + NH4(+) + 2-oxoglutarate  (intracellular)
   Genes: GOX0190 or GOX1851 or GOX1852

5. L-Glutamate:NADP+ oxidoreductase (deaminating), EC 1.4.1.13, 1.4.1.2, 1.4.1.3, 1.4.1.4
   H2O + NADP(+) + L-glutamate <=> H(+) + NH4(+) + 2-oxoglutarate + NADPH  (intracellular)
   Genes: GOX0190 or GOX1851 or GOX1852 or MetaCyc_GHB3_1849_MONOMER or MetaCyc_GHB3_1850_MONOMER

6. ethylnitronate:oxygen 2-oxidoreductase (nitrite-forming), EC 1.13.12.16
   H(+) + nitrite + H2O + flavin mononucleotide + acetaldehyde <=> FMNH2 + nitroethane + dioxygen  (intracellular)
   Genes: GOX1587

7. carbonate hydro-lyase (carbon-dioxide-forming), EC 1.6.5.4, 4.2.1.1
   H(+) + bicarbonate <=> CO(2) + H2O  (intracellular)
   Genes: GOX1785 or MetaCyc_GHB3_1783_MONOMER

Genes: GOX1851, GOX1852, GOX0190, GOX1964, MetaCyc_GHB3_1849_MONOMER, MetaCyc_GHB3_1850_MONOMER, GOX1101, GOX2066, MetaCyc_GHB3_1099_MONOMER, GOX1587, GOX1785, MetaCyc_GHB3_1783_MONOMER